One subsystem of SRR9205655.asm1 (Gibbons-Lab/2021_microbiome_course_data), a genome-scale metabolic model of an organism or community that the file does not name: 6 reactions and 9 genes.
The model file names no subsystems; reactions are grouped by the subsystem or pathway that their identifiers have in BiGG, VMH, KEGG or MetaCyc, so a group may be only a fragment of its pathway.

- Choline + NADP+ -> Betaine aldehyde + H+ + NADPH in the cytosol. CHOLD3, encoded by k141_30_109.
- Glycine + H+ + Lipoylprotein S2X -> S Aminomethyldihydrolipoylprotein CH6NS2X + CO2 in the cytosol. Glycine-cleavage complex (EC 1.4.4.2), encoded by k141_67_129 or (k141_119_6 and k141_67_129) or (k141_16_4 and k141_67_129 and k141_94_72).
- 2-Oxobutanoate + CoA + NAD+ -> CO2 + NADH + Propanoyl-CoA in the cytosol. 2-Oxobutanoate dehydrogenase, cytosolic, encoded by (k141_102_31 and k141_17_29) or (k141_17_29 and k141_94_72).
- L-Serine -> 2-aminoprop-2-enoate + H2O + H+ in the cytosol. SERDA, encoded by k141_15_20.
- 2-aminoprop-2-enoate + H2O + H+ -> Ammonium + Pyruvate in the cytosol. APDH, no gene assigned.
- L-Serine <-> D-Serine in the cytosol. Serine racemase (EC 5.1.1.10, 5.1.1.18), encoded by k141_123_40.

Genes: k141_30_109, k141_67_129, k141_119_6, k141_16_4, k141_94_72, k141_102_31, k141_17_29, k141_15_20, k141_123_40

Subsystem: Glycine, serine and threonine metabolism